Central Metabolism in an organism or community that the file does not name
Subsystem of SRR9206082.asm1 (Gibbons-Lab/2021_microbiome_course_data), a genome-scale metabolic model of an organism or community that the file does not name. It holds 7 reactions and 8 genes.
The model file names no subsystems; reactions are grouped by the subsystem or pathway that their identifiers have in BiGG, VMH, KEGG or MetaCyc, so a group may be only a fragment of its pathway.

- 3-Hydroxypropanal + H+ + NADH ⇌ 1,3-Propanediol + NAD+ in the cytosol. 1,3-propanediol dehydrogenase (EC 1.1.1.202), encoded by k141_1095_214.
- Butanoyl-CoA ⇌ Isobutyryl-CoA in the cytosol. Isobutyryl-CoA mutase (EC 5.4.99.13), encoded by k141_203_67.
- Myo-Inositol + NAD+ → 2-Inosose + H+ + NADH in the cytosol. Inositol 2-dehydrogenase (EC 1.1.1.18), encoded by k141_910_120.
- Acetoacetate + Succinyl-CoA ⇌ Acetoacetyl-CoA + Succinate in the cytosol. 3-oxoacid CoA-transferase (Succinyl-CoA: acetoacetate) (EC 2.8.3.5), encoded by k141_492_11.
- 2 H+ [periplasm] + Menaquinone 8 [cytosol] + Succinate [cytosol] → Fumarate [cytosol] + 2 H+ [cytosol] + Menaquinol 8 [cytosol]. Fumarate reductase / succinate dehydrogenase (irreversible) (periplasmic, membrane potential dissipating), encoded by k141_399_94 and k141_399_95 and k141_399_96.
- ATP + Phosphate + Pyruvate → AMP + H+ + Phosphoenolpyruvate + Diphosphate in the cytosol. Pyruvate,phosphate dikinase. (EC 2.7.9.1), encoded by k141_964_42.
- Vinylacetyl-CoA ⇌ Crotonoyl-CoA in the cytosol. Vinylacetyl-CoA Delta-isomerase (EC 5.3.3.3), no gene assigned.

Genes: k141_1095_214, k141_399_94, k141_399_95, k141_399_96, k141_203_67, k141_910_120, k141_492_11, k141_964_42